L-lactaldehyde degradation (anaerobic) in an organism or community that the file does not name
Subsystem of Rectum.out.p_ctg.gfa.seq.fa.len.circular.fa.047 (ParkinsonLab/ChickenGIT_modeling), a genome-scale metabolic model of an organism or community that the file does not name. It holds 4 reactions and 1 gene.

1. 1,2-Ethanediol:NAD+ oxidoreductase (rxn01305_c0), EC 1.1.1.77
   NAD + 1,2-Ethanediol <=> H+ + NADH + Glycolaldehyde  (cytosol)
   Genes: Rectum_out_p_ctg_gfa_seq_fa_len_circular_1580311_1581453

2. Propane-1,2-diol:NAD+ oxidoreductase (rxn01615_c0), EC 1.1.1.77
   NAD + 1,2-Propanediol <=> H+ + NADH + L-Lactaldehyde  (cytosol)
   Genes: Rectum_out_p_ctg_gfa_seq_fa_len_circular_1580311_1581453

3. (S)-Propane-1,2-diol:NAD+ oxidoreductase (rxn15317_c0), EC 1.1.1.77
   NAD + (2S)-propane-1,2-diol <=> H+ + NADH + L-Lactaldehyde  (cytosol)
   Genes: Rectum_out_p_ctg_gfa_seq_fa_len_circular_1580311_1581453

4. (R)-Propane-1,2-diol:NAD+ oxidoreductase (rxn02209_c0), EC 1.1.1.77
   NAD + (R)-1,2-Propanediol <=> H+ + NADH + D-Lactaldehyde  (cytosol)
   Genes: Rectum_out_p_ctg_gfa_seq_fa_len_circular_1580311_1581453